Terpenoid backbone biosynthesis in Alistipes indistinctus (metagenomic species pangenome msp_0318)
Subsystem of Gut microbiome atlas model msp_0318, a genome-scale metabolic model of Alistipes indistinctus (metagenomic species pangenome msp_0318). It holds 16 reactions.
The model file names no subsystems; reactions are grouped by the subsystem or pathway that their identifiers have in BiGG, VMH, KEGG or MetaCyc, so a group may be only a fragment of its pathway.

- 2 NAD + CoA + Mevalonic acid <-> 2 NADH + 2 H+ + HMG-CoA in the cytosol. (R)-Mevalonate:NAD+ oxidoreductase (CoA-acetylating) (EC 1.1.1.88), no gene assigned.
- ATP + 5-phosphomevalonate <-> ADP + 5-diphosphomevalonate in the cytosol. ATP:(R)-5-phosphomevalonate phosphotransferase (EC 2.7.4.2), no gene assigned.
- ATP + 5-diphosphomevalonate -> ADP + Phosphate + CO2 + Isopentenyldiphosphate in the cytosol. ATP:(R)-5-diphosphomevalonate carboxy-lyase (dehydrating) (EC 4.1.1.33), no gene assigned.
- Isopentenyldiphosphate <-> DMAPP in the cytosol. Isopentenyl-diphosphate delta3-delta2-isomerase (EC 5.3.3.2), no gene assigned.
- Isopentenyldiphosphate + DMAPP -> PPi + Geranyldiphosphate in the cytosol. Dimethylallyl-diphosphate:isopentenyl-diphosphate (EC 2.5.1.1, 2.5.1.10, 2.5.1.29), no gene assigned.
- Isopentenyldiphosphate + Geranyldiphosphate -> PPi + Farnesyldiphosphate in the cytosol. Geranyl-diphosphate:isopentenyl-diphosphate geranyltrans-transferase (EC 2.5.1.1, 2.5.1.10, 2.5.1.29), no gene assigned.
- Isopentenyldiphosphate + Farnesyldiphosphate -> PPi + Geranylgeranyl diphosphate in the cytosol. trans,trans-Farnesyl-diphosphate:isopentenyl-diphosphate (EC 2.5.1.29), no gene assigned.
- 7 Isopentenyldiphosphate + Farnesyldiphosphate -> 7 PPi + all trans Decaprenyl diphosphate in the cytosol. decaprenyl synthase (EC 2.5.1.91), no gene assigned.
- 7 Isopentenyldiphosphate + trans,trans,cis-Geranylgeranyl diphosphate -> 7 PPi + Bactoprenyl diphosphate in the cytosol. di-trans,poly-cis-Decaprenyl-diphosphate:isopentenyl-diphosphate (EC 2.5.1.31), no gene assigned.
- CTP + 2-C-methyl-D-erythritol4-phosphate <-> PPi + 4--cytidine5-diphospho-2-C-methyl-D-erythritol in the cytosol. CTP: 2-C-Methyl-D-erythritol 4-phosphate cytidylyltransferase (EC 2.7.7.60), no gene assigned.
- ATP + 4--cytidine5-diphospho-2-C-methyl-D-erythritol <-> ADP + 2-phospho-4--cytidine5-diphospho-2-C-methyl-D-erythritol in the cytosol. ATP: 4-(Cytidine 5'-diphospho)-2-C-methyl-D-erythritol (EC 2.7.1.148), no gene assigned.
- CMP + 2-C-methyl-D-erythritol2-4-cyclodiphosphate -> 2-phospho-4--cytidine5-diphospho-2-C-methyl-D-erythritol in the cytosol. 2-Phospho-4-(cytidine 5'-diphospho)-2-C-methyl-D-erythritol (EC 4.6.1.12), no gene assigned.
- NADP + 2-C-methyl-D-erythritol4-phosphate <-> NADPH + H+ + 1-deoxy-D-xylulose5-phosphate in the cytosol. 1-Deoxy-D-xylulose-5-phosphate isomeroreductase (EC 1.1.1.267), no gene assigned.
- 2-C-methyl-D-erythritol2-4-cyclodiphosphate + 2 Reducedferredoxin <-> H2O + 1-Hydroxy-2-methyl-2-butenyl 4-diphosphate + 2 Oxidizedferredoxin in the cytosol. (E)-4-hydroxy-3-methylbut-2-en-1-yl-diphosphate:oxidized ferredoxinoxidoreductase (hydrating) (EC 1.17.7.1), no gene assigned.
- NADPH + H+ + 1-Hydroxy-2-methyl-2-butenyl 4-diphosphate -> H2O + NADP + Isopentenyldiphosphate in the cytosol. isopentenyl-diphosphate:NAD(P)+ oxidoreductase (EC 1.17.1.2), no gene assigned.
- NADH + H+ + 1-Hydroxy-2-methyl-2-butenyl 4-diphosphate -> H2O + NAD + DMAPP in the cytosol. 1-hydroxy-2-methyl-2-(E)-butenyl 4-diphosphate reductase (dmpp) (EC 1.17.1.2), no gene assigned.